KBase model GCF_000195775.1: Sulfur metabolism
Organism: Rhodopseudomonas palustris CGA009
4 reactions and 3 genes.
The model file names no subsystems; reactions are grouped by the subsystem or pathway that their identifiers have in BiGG, VMH, KEGG or MetaCyc, so a group may be only a fragment of its pathway.

1. AMP,sulfite:thioredoxin-disulfide oxidoreductase(adenosine-5'-phosphosulfate-forming), EC 1.8.4.10
   APS + trdrd -> AMP + H+ + Sulfite + trdox  (cytosol)
   Genes: TX73_RS03870

2. hydrogen-sulfide:NADP+ oxidoreductase, EC 1.8.1.2, 1.8.2.2
   3 H2O + 3 NADP + H2S <-> 3 NADPH + 3 H+ + Sulfite  (cytosol)
   Genes: TX73_RS21500

3. adenosine 3',5'-bisphosphate,sulfite:oxidized-thioredoxin oxidoreductase (3'-phosphoadenosine-5'-phosphosulfate -forming), EC 1.8.4.8
   3-phosphoadenylylsulfate + trdrd -> Adenosine 3-5-bisphosphate + H+ + Sulfite + trdox  (cytosol)
   Genes: TX73_RS03870

4. FMNH2-dependent monooxygenase (methanesulfonate), EC 1.14.14.34
   O2 + FMNH2 + methanesulfonate -> H2O + FMN + Formaldehyde + H+ + Sulfite  (cytosol)
   Genes: TX73_RS13325